A KEGG organism pathway
Organism: Streptococcus pneumoniae 670-6B (serotype 6B) (Prokaryotes > Bacteria > Bacilli > Streptococcus)
Projected from a reference pathway through KEGG orthologs, so not all of it need apply to this organism.

Reactions
  UDP-glucose <=> UDP-glucuronate. UDP-glucose + H2O + 2 NAD+ <=> UDP-glucuronate + 2 NADH + 2 H+ (R00286, EC 1.1.1.22). Catalysed by UDPglucose 6-dehydrogenase: ugd (SP670_0220).
  D-Glucose 1-phosphate => UDP-glucose. UTP + D-Glucose 1-phosphate <=> Diphosphate + UDP-glucose (R00289, EC 2.7.7.9). Catalysed by UTP--glucose-1-phosphate uridylyltransferase: galU (SP670_2232).
  3-Dehydro-L-gulonate 6-phosphate => L-Xylulose 5-phosphate. 3-Dehydro-L-gulonate 6-phosphate + H+ <=> L-Xylulose 5-phosphate + CO2 (R07125, EC 4.1.1.85). Catalysed by 3-dehydro-L-gulonate-6-phosphate decarboxylase: SP670_2115.
  L-Xylulose <=> L-Xylulose 1-phosphate. ATP + L-Xylulose <=> ADP + L-Xylulose 1-phosphate (R01902, EC 2.7.1.5). Catalysed by rhamnulokinase: SP670_2312.
  D-Ribulose 5-phosphate <=> D-Xylulose 5-phosphate (R01529, EC 5.1.3.1). Catalysed by ribulose-phosphate 3-epimerase: rpe (SP670_2060).
  D-Ribitol 5-phosphate <=> D-Ribulose 5-phosphate. D-Ribitol 5-phosphate + NADP+ <=> D-Ribulose 5-phosphate + NADPH + H+ (R01525, EC 1.1.1.405). Catalysed by ribitol-5-phosphate 2-dehydrogenase (NADP+): SP670_1005.
  D-Arabinose <=> D-Ribulose (R01577, EC 5.3.1.3). Catalysed by L-fucose/D-arabinose isomerase: fucI (SP670_2303).
  D-Ribulose 1-phosphate <=> Glycerone phosphate + Glycolaldehyde (R12696, EC 4.1.2.17). Catalysed by L-fuculose-phosphate aldolase: SP670_2304.
  L-Ribulose 5-phosphate <=> L-Xylulose 5-phosphate (R03244, EC 5.1.3.22). Catalysed by L-ribulose-5-phosphate 3-epimerase: SP670_2114.
  L-Ribulose 5-phosphate <=> D-Xylulose 5-phosphate (R05850, EC 5.1.3.4). Catalysed by L-ribulose-5-phosphate 4-epimerase: SP670_2113.
  D-Ribitol 5-phosphate <=> CDP-ribitol. CTP + D-Ribitol 5-phosphate <=> Diphosphate + CDP-ribitol (R02921, EC 2.7.7.40). Catalysed by D-ribitol-5-phosphate cytidylyltransferase: SP670_1004.

Compounds on the reference map, across all species
Pyruvate; 2-Oxoglutarate; UDP-glucose; D-Glucose 1-phosphate; Glycerone phosphate; Glycerol; UDP-glucuronate; D-Xylose; D-Glucuronate; D-Ribulose 5-phosphate; 2-Dehydro-3-deoxy-D-gluconate; D-Arabinose; D-Xylulose 5-phosphate; L-Arabinose; Glycolaldehyde; D-Ribulose; D-Xylulose; L-Xylulose; D-Galacturonate; Xylitol; 2,5-Dioxopentanoate; Pectate; Ribitol; D-Lyxose; D-Xylonate; L-Ribulose; D-Mannonate; L-Arabitol; D-Tagaturonate; 3-Dehydro-L-gulonate; Pectin; CDP-ribitol; L-Gulonate; D-Altronate; D-Fructuronate; D-Ribitol 5-phosphate; L-Ribulose 5-phosphate; L-Lyxose; D-Arabitol; D-Xylonolactone; Digalacturonate; L-Glyceraldehyde; D-Xylono-1,4-lactone; beta-D-Glucuronoside; L-Xylulose 5-phosphate; 2-Dehydro-3-deoxy-D-xylonate; 5-Dehydro-4-deoxy-D-glucuronate; (4S)-4,6-Dihydroxy-2,5-dioxohexanoate; (4R,5S)-4,5,6-Trihydroxy-2,3-dioxohexanoate; D-Glucuronate 1-phosphate; L-Xylonate; L-Lyxonate; 4-(4-Deoxy-alpha-D-gluc-4-enuronosyl)-D-galacturonate; L-Xylulose 1-phosphate; 3-Dehydro-L-gulonate 6-phosphate; L-Galactonate; 2-Dehydro-3-deoxy-L-galactonate; 3,6-Anhydro-alpha-L-galactopyranose; 3,6-Anhydro-L-galactonate; D-Ribulose 1-phosphate; 4-Deoxy-L-threo-hex-4-enopyranuronate

Name of this pathway: Pentose and glucuronate interconversions - Streptococcus pneumoniae 670-6B (serotype 6B)
KEGG pathway snb00040
Class: Metabolism > Carbohydrate metabolism

Related pathways
  Glycolysis / Gluconeogenesis; Citrate cycle (TCA cycle); Pentose phosphate pathway; Galactose metabolism; Ascorbate and aldarate metabolism; Amino sugar and nucleotide sugar metabolism; Glycerolipid metabolism; Inositol phosphate metabolism; Riboflavin metabolism
